phaeogem Ectocarpus sp2 MALE: arsenic detoxification (mammals)
Organism: Ectocarpus
5 reactions.

1. S-adenosyl-L-methionine:methylarsonite As-methyltransferase
   2 dimethylarsinous acid + dioxygen → 2 cacodylate + 2 H+  (cytosol)

2. RXN-21019
   arsenous acid + 3 glutathione → arsenic triglutathione + 3 H2O  (cytosol)

3. RXN-22323
   methylarsonous acid + 2 glutathione → monomethylarsino-diglutathione + 2 H2O  (cytosol)

4. RXN-22324
   dimethylarsinous acid + glutathione → dimethylarsino-glutathione + H2O  (cytosol)

5. RXN-22337
   2 methylarsonous acid + dioxygen → 2 methylarsonate + 2 H+  (cytosol)